Cardiolipin Biosynthesis CL(i-14:0/i-13:0/18:2(9Z,11Z)/i-21:0) (SMP0061984, PW062936)

Organism: Homo sapiens
Category: Disease

Reactions and transport
1. NADH + Dihydroxyacetone phosphate + Hydrogen Ion => NAD + Glycerol 3-phosphate; catalyst: Glycerol-3-phosphate dehydrogenase [NAD(+)], cytoplasmic (GPD1)
2. Isotetradecanoyl-CoA + Glycerol 3-phosphate => Coenzyme A + LPA(i-14:0/0:0); catalyst: Glycerol-3-phosphate acyltransferase 1, mitochondrial (GPAM)
3. LPA(i-14:0/0:0) + Isotridecanoyl-CoA => PA(i-14:0/i-13:0) + Coenzyme A; catalyst: 1-acyl-sn-glycerol-3-phosphate acyltransferase epsilon (AGPAT5)
4. PA(i-14:0/i-13:0) + Cytidine triphosphate => CDP-DG(i-14:0/i-13:0) + Pyrophosphate; catalyst: Phosphatidate cytidylyltransferase 2 (CDS2); EC 2.7.7.41
5. CDP-DG(i-14:0/i-13:0) + Glycerol 3-phosphate => Cytidine monophosphate + PGP(i-14:0/i-13:0); catalyst: CDP-diacylglycerol--glycerol-3-phosphate 3-phosphatidyltransferase, mitochondrial (PGS1); EC 2.7.8.5
6. Water + PGP(i-14:0/i-13:0) => PG(i-14:0/i-13:0) + Phosphate; catalyst: Phosphatidylglycerophosphatase and protein-tyrosine phosphatase 1 (PTPMT1)
7. PG(i-14:0/i-13:0) + CDP-DG(18:2(9Z,11Z)/i-21:0) => Cytidine monophosphate + CL(i-14:0/i-13:0/18:2(9Z,11Z)/i-21:0); catalyst: Cardiolipin synthase (CRLS1)

Linked pathways
Glycolysis via Dihydroxyacetone phosphate

Proteins
Phosphatidate cytidylyltransferase 2 (CDS2, O95674); Cardiolipin synthase (CRLS1, Q9UJA2); CDP-diacylglycerol--glycerol-3-phosphate 3-phosphatidyltransferase, mitochondrial (PGS1, Q32NB8); Glycerol-3-phosphate acyltransferase 1, mitochondrial (GPAM, Q9HCL2); Glycerol-3-phosphate dehydrogenase [NAD(+)], cytoplasmic (GPD1, P21695); Phosphatidylglycerophosphatase and protein-tyrosine phosphatase 1 (PTPMT1, Q8WUK0); 1-acyl-sn-glycerol-3-phosphate acyltransferase epsilon (AGPAT5, Q9NUQ2)

Metabolites
CDP-DG(18:2(9Z,11Z)/i-21:0); CDP-DG(i-14:0/i-13:0); CL(i-14:0/i-13:0/18:2(9Z,11Z)/i-21:0); Coenzyme A; Cytidine monophosphate; Cytidine triphosphate; Dihydroxyacetone phosphate; Glycerol 3-phosphate; Hydrogen Ion; Isotetradecanoyl-CoA; Isotridecanoyl-CoA; LPA(i-14:0/0:0); NAD; NADH; PA(i-14:0/i-13:0); PG(i-14:0/i-13:0); PGP(i-14:0/i-13:0); Phosphate; Pyrophosphate; Water

Description
Cardiolipin (CL) is an important component of the inner mitochondrial membrane where it constitutes about 20% of the total lipid composition. It is essential for the optimal function of numerous enzymes that are involved in mitochondrial energy metabolism. (Wikipedia) Cardiolipin biosynthesis occurs mainly in the mitochondria, but there also exists an alternative synthesis route for CDP-diacylglycerol that takes place in the endoplasmic reticulum. This second route may supplement this pathway. All membrane-localized enzymes are coloured dark green in the image. First, dihydroxyacetone phosphate (or glycerone phosphate) from glycolysis is used by the cytosolic enzyme glycerol-3-phosphate dehydrogenase [NAD(+)] to synthesize sn-glycerol 3-phosphate. Second, the mitochondrial outer membrane enzyme glycerol-3-phosphate acyltransferase esterifies an acyl-group to the sn-1 position of sn-glycerol 3-phosphate to form 1-acyl-sn-glycerol 3-phosphate (lysophosphatidic acid or LPA). Third, the enzyme 1-acyl-sn-glycerol-3-phosphate acyltransferase converts LPA into phosphatidic acid (PA or 1,2-diacyl-sn-glycerol 3-phosphate) by esterifying an acyl-group to the sn-2 position of the glycerol backbone. PA is then transferred to the inner mitochondrial membrane to continue cardiolipin synthesis. Fourth, magnesium-dependent phosphatidate cytidylyltransferase catalyzes the conversion of PA into CDP-diacylglycerol. Fifth, CDP-diacylglycerol--glycerol-3-phosphate 3-phosphatidyltransferase synthesizes phosphatidylglycerophosphate (PGP). Sixth, phosphatidylglycerophosphatase and protein-tyrosine phosphatase dephosphorylates PGP to form phosphatidylglycerol (PG). Last, cardiolipin synthase catalyzes the synthesis of cardiolipin by transferring a phosphatidyl group from a second CDP-diacylglycerol to PG. It requires a divalent metal cation cofactor. Newly synthesized cardiolipins undergo remodeling, a process carried out by the enzyme tafazzin. A mutated tafazzin gene disrupts this post-synthetic remodeling and causes Barth syndrome (BTHS), an X-linked human disease (PMID: 16973164). BTHS patients seem to lack acyl specificity and consequently, many potential cardiolipin species can exist (PMID: 16226238).

References
PMID 16678169, PMID 21173190, PMID 22409430, PMID 18238778, PMID 16460752, PMID 24549054, PMID 7772607, PMID 14702039, PMID 17974005